D-arabinose degradation II in an organism or community that the file does not name
Subsystem of akk_GCF_026072915.1 (Zhangjyfree/fast-mic-manuscript), a genome-scale metabolic model of an organism or community that the file does not name. It holds 3 reactions and 1 gene.

- D-Arabinose <-> D-Ribulose in the cytosol. D-arabinose aldose-ketose-isomerase (EC 5.3.1.3), encoded by NZ_AP025943_1_1992.
- L-Fucose <-> L-Fuculose in the cytosol. L-fucose aldose-ketose-isomerase (EC 5.3.1.3), encoded by NZ_AP025943_1_1992.
- D-Arabinose <-> alpha-D-Ribulose in the cytosol. D-arabinose aldose-ketose-isomerase (EC 5.3.1.3), encoded by NZ_AP025943_1_1992.